Fatty acid metabolism - Eikenella exigua
KEGG pathway eex01212
Organism: Eikenella exigua (Prokaryotes > Bacteria > Betaproteobacteria > Eikenella)
Genes are placed on KEGG's reference pathway by orthology. The organism may not use every step.
Class: Pathway map

Fatty acid biosynthesis, elongation (module M00083, complete in this genome):
Step 1: Acetyl-[acyl-carrier protein] + Malonyl-[acyl-carrier protein] => Acetoacetyl-[acp]. Acetyl-[acyl-carrier protein] + Malonyl-[acyl-carrier protein] <=> Acetoacetyl-[acp] + CO2 + Acyl-carrier protein (R04355, EC 2.3.1.179, 2.3.1.41). Catalysed by 3-oxoacyl-[acyl-carrier-protein] synthase I: EZJ17_07685, EZJ17_08725, fabB (EZJ17_09140); 3-oxoacyl-[acyl-carrier-protein] synthase II: fabF (EZJ17_02375), EZJ17_08760.
Step 2: Acetoacetyl-[acp] => (3R)-3-Hydroxybutanoyl-[acyl-carrier protein]. (3R)-3-Hydroxybutanoyl-[acyl-carrier protein] + NADP+ <=> Acetoacetyl-[acp] + NADPH + H+ (R04533, EC 1.1.1.100). Catalysed by 3-oxoacyl-[acyl-carrier protein] reductase: fabG (EZJ17_03305), fabG (EZJ17_08755).
Step 3: (3R)-3-Hydroxybutanoyl-[acyl-carrier protein] => But-2-enoyl-[acyl-carrier protein]. (3R)-3-Hydroxybutanoyl-[acyl-carrier protein] <=> But-2-enoyl-[acyl-carrier protein] + H2O (R04428, EC 4.2.1.59). Catalysed by 3-hydroxyacyl-[acyl-carrier protein] dehydratase / trans-2-decenoyl-[acyl-carrier protein] isomerase: fabA (EZJ17_09145); 3-hydroxyacyl-[acyl-carrier-protein] dehydratase: fabZ (EZJ17_00890).
Step 4: But-2-enoyl-[acyl-carrier protein] => Butyryl-[acp]. Butyryl-[acp] + NAD+ <=> But-2-enoyl-[acyl-carrier protein] + NADH + H+ (R04429, EC 1.3.1.9). Catalysed by enoyl-[acyl-carrier protein] reductase I: fabI (EZJ17_05000). Alternatively: Butyryl-[acp] + NADP+ <=> But-2-enoyl-[acyl-carrier protein] + NADPH + H+ (R04430, EC 1.3.1.10). Catalysed by enoyl-[acyl-carrier protein] reductase I: fabI.
Step 5: Butyryl-[acp] + Malonyl-[acyl-carrier protein] => 3-Oxohexanoyl-[acp]. Butyryl-[acp] + Malonyl-[acyl-carrier protein] <=> 3-Oxohexanoyl-[acp] + CO2 + Acyl-carrier protein (R04952, EC 2.3.1.179, 2.3.1.41). Catalysed by 3-oxoacyl-[acyl-carrier-protein] synthase I: EZJ17_07685, EZJ17_08725, fabB; 3-oxoacyl-[acyl-carrier-protein] synthase II: fabF, EZJ17_08760.
Step 6: 3-Oxohexanoyl-[acp] => (3R)-3-Hydroxyhexanoyl-[acyl-carrier protein]. (3R)-3-Hydroxyhexanoyl-[acyl-carrier protein] + NADP+ <=> 3-Oxohexanoyl-[acp] + NADPH + H+ (R04953, EC 1.1.1.100). Catalysed by 3-oxoacyl-[acyl-carrier protein] reductase: fabG.
Step 7: (3R)-3-Hydroxyhexanoyl-[acyl-carrier protein] => trans-Hex-2-enoyl-[acp]. (3R)-3-Hydroxyhexanoyl-[acyl-carrier protein] <=> trans-Hex-2-enoyl-[acp] + H2O (R04954, EC 4.2.1.59). Catalysed by 3-hydroxyacyl-[acyl-carrier protein] dehydratase / trans-2-decenoyl-[acyl-carrier protein] isomerase: fabA; 3-hydroxyacyl-[acyl-carrier-protein] dehydratase: fabZ.
Step 8: trans-Hex-2-enoyl-[acp] => Hexanoyl-[acp]. Hexanoyl-[acp] + NAD+ <=> trans-Hex-2-enoyl-[acp] + NADH + H+ (R04955, EC 1.3.1.9). Catalysed by enoyl-[acyl-carrier protein] reductase I: fabI. Alternatively: Hexanoyl-[acp] + NADP+ <=> trans-Hex-2-enoyl-[acp] + NADPH + H+ (R04956, EC 1.3.1.10). Catalysed by enoyl-[acyl-carrier protein] reductase I: fabI.
Step 9: Hexanoyl-[acp] + Malonyl-[acyl-carrier protein] => 3-Oxooctanoyl-[acp]. Hexanoyl-[acp] + Malonyl-[acyl-carrier protein] <=> 3-Oxooctanoyl-[acp] + CO2 + Acyl-carrier protein (R04957, EC 2.3.1.179, 2.3.1.41). Catalysed by 3-oxoacyl-[acyl-carrier-protein] synthase I: EZJ17_07685, EZJ17_08725, fabB; 3-oxoacyl-[acyl-carrier-protein] synthase II: fabF, EZJ17_08760.
Step 10: 3-Oxooctanoyl-[acp] => (3R)-3-Hydroxyoctanoyl-[acyl-carrier protein]. (3R)-3-Hydroxyoctanoyl-[acyl-carrier protein] + NADP+ <=> 3-Oxooctanoyl-[acp] + NADPH + H+ (R04536, EC 1.1.1.100). Catalysed by 3-oxoacyl-[acyl-carrier protein] reductase: fabG.
Step 11: (3R)-3-Hydroxyoctanoyl-[acyl-carrier protein] => trans-Oct-2-enoyl-[acp]. (3R)-3-Hydroxyoctanoyl-[acyl-carrier protein] <=> trans-Oct-2-enoyl-[acp] + H2O (R04537, EC 4.2.1.59). Catalysed by 3-hydroxyacyl-[acyl-carrier protein] dehydratase / trans-2-decenoyl-[acyl-carrier protein] isomerase: fabA; 3-hydroxyacyl-[acyl-carrier-protein] dehydratase: fabZ.
Step 12: trans-Oct-2-enoyl-[acp] => Octanoyl-[acp]. Octanoyl-[acp] + NAD+ <=> trans-Oct-2-enoyl-[acp] + NADH + H+ (R04958, EC 1.3.1.9). Catalysed by enoyl-[acyl-carrier protein] reductase I: fabI. Alternatively: Octanoyl-[acp] + NADP+ <=> trans-Oct-2-enoyl-[acp] + NADPH + H+ (R04959, EC 1.3.1.10). Catalysed by enoyl-[acyl-carrier protein] reductase I: fabI.
Step 13: Octanoyl-[acp] + Malonyl-[acyl-carrier protein] => 3-Oxodecanoyl-[acp]. Octanoyl-[acp] + Malonyl-[acyl-carrier protein] <=> 3-Oxodecanoyl-[acp] + CO2 + Acyl-carrier protein (R04960, EC 2.3.1.179, 2.3.1.41). Catalysed by 3-oxoacyl-[acyl-carrier-protein] synthase I: EZJ17_07685, EZJ17_08725, fabB; 3-oxoacyl-[acyl-carrier-protein] synthase II: fabF, EZJ17_08760.
Step 14: 3-Oxodecanoyl-[acp] => (3R)-3-Hydroxydecanoyl-[acyl-carrier protein]. (3R)-3-Hydroxydecanoyl-[acyl-carrier protein] + NADP+ <=> 3-Oxodecanoyl-[acp] + NADPH (R04534, EC 1.1.1.100). Catalysed by 3-oxoacyl-[acyl-carrier protein] reductase: fabG.
Step 15: (3R)-3-Hydroxydecanoyl-[acyl-carrier protein] => trans-Dec-2-enoyl-[acp]. (3R)-3-Hydroxydecanoyl-[acyl-carrier protein] <=> trans-Dec-2-enoyl-[acp] + H2O (R04535, EC 4.2.1.59). Catalysed by 3-hydroxyacyl-[acyl-carrier protein] dehydratase / trans-2-decenoyl-[acyl-carrier protein] isomerase: fabA; 3-hydroxyacyl-[acyl-carrier-protein] dehydratase: fabZ.
Step 16: trans-Dec-2-enoyl-[acp] => Decanoyl-[acp]. Decanoyl-[acp] + NAD+ <=> trans-Dec-2-enoyl-[acp] + NADH + H+ (R04961, EC 1.3.1.9). Catalysed by enoyl-[acyl-carrier protein] reductase I: fabI. Alternatively: Decanoyl-[acp] + NADP+ <=> trans-Dec-2-enoyl-[acp] + NADPH + H+ (R04962, EC 1.3.1.10). Catalysed by enoyl-[acyl-carrier protein] reductase I: fabI.
Step 17: Decanoyl-[acp] + Malonyl-[acyl-carrier protein] => 3-Oxododecanoyl-[acp]. Decanoyl-[acp] + Malonyl-[acyl-carrier protein] <=> 3-Oxododecanoyl-[acp] + CO2 + Acyl-carrier protein (R04963, EC 2.3.1.179, 2.3.1.41). Catalysed by 3-oxoacyl-[acyl-carrier-protein] synthase I: EZJ17_07685, EZJ17_08725, fabB; 3-oxoacyl-[acyl-carrier-protein] synthase II: fabF, EZJ17_08760.
Step 18: 3-Oxododecanoyl-[acp] => (3R)-3-Hydroxydodecanoyl-[acyl-carrier protein]. (3R)-3-Hydroxydodecanoyl-[acyl-carrier protein] + NADP+ <=> 3-Oxododecanoyl-[acp] + NADPH + H+ (R04964, EC 1.1.1.100). Catalysed by 3-oxoacyl-[acyl-carrier protein] reductase: fabG.
Step 19: (3R)-3-Hydroxydodecanoyl-[acyl-carrier protein] => trans-Dodec-2-enoyl-[acp]. (3R)-3-Hydroxydodecanoyl-[acyl-carrier protein] <=> trans-Dodec-2-enoyl-[acp] + H2O (R04965, EC 4.2.1.59). Catalysed by 3-hydroxyacyl-[acyl-carrier protein] dehydratase / trans-2-decenoyl-[acyl-carrier protein] isomerase: fabA; 3-hydroxyacyl-[acyl-carrier-protein] dehydratase: fabZ.
Step 20: trans-Dodec-2-enoyl-[acp] => Dodecanoyl-[acyl-carrier protein]. Dodecanoyl-[acyl-carrier protein] + NAD+ <=> trans-Dodec-2-enoyl-[acp] + NADH + H+ (R04724, EC 1.3.1.9). Catalysed by enoyl-[acyl-carrier protein] reductase I: fabI. Alternatively: Dodecanoyl-[acyl-carrier protein] + NADP+ <=> trans-Dodec-2-enoyl-[acp] + NADPH + H+ (R04725, EC 1.3.1.10). Catalysed by enoyl-[acyl-carrier protein] reductase I: fabI.
Step 21: Dodecanoyl-[acyl-carrier protein] + Malonyl-[acyl-carrier protein] => 3-Oxotetradecanoyl-[acp]. Dodecanoyl-[acyl-carrier protein] + Malonyl-[acyl-carrier protein] <=> 3-Oxotetradecanoyl-[acp] + CO2 + Acyl-carrier protein (R04726, EC 2.3.1.179, 2.3.1.41). Catalysed by 3-oxoacyl-[acyl-carrier-protein] synthase I: EZJ17_07685, EZJ17_08725, fabB; 3-oxoacyl-[acyl-carrier-protein] synthase II: fabF, EZJ17_08760.
Step 22: 3-Oxotetradecanoyl-[acp] => (3R)-3-Hydroxytetradecanoyl-[acyl-carrier protein]. (3R)-3-Hydroxytetradecanoyl-[acyl-carrier protein] + NADP+ <=> 3-Oxotetradecanoyl-[acp] + NADPH + H+ (R04566, EC 1.1.1.100). Catalysed by 3-oxoacyl-[acyl-carrier protein] reductase: fabG.
Step 23: (3R)-3-Hydroxytetradecanoyl-[acyl-carrier protein] => trans-Tetradec-2-enoyl-[acp]. (3R)-3-Hydroxytetradecanoyl-[acyl-carrier protein] <=> trans-Tetradec-2-enoyl-[acp] + H2O (R04568, EC 4.2.1.59). Catalysed by 3-hydroxyacyl-[acyl-carrier protein] dehydratase / trans-2-decenoyl-[acyl-carrier protein] isomerase: fabA; 3-hydroxyacyl-[acyl-carrier-protein] dehydratase: fabZ.
Step 24: trans-Tetradec-2-enoyl-[acp] => Tetradecanoyl-[acp]. Tetradecanoyl-[acp] + NAD+ <=> trans-Tetradec-2-enoyl-[acp] + NADH + H+ (R04966, EC 1.3.1.9). Catalysed by enoyl-[acyl-carrier protein] reductase I: fabI. Alternatively: Tetradecanoyl-[acp] + NADP+ <=> trans-Tetradec-2-enoyl-[acp] + NADPH + H+ (R04967, EC 1.3.1.10). Catalysed by enoyl-[acyl-carrier protein] reductase I: fabI.
Step 25: Tetradecanoyl-[acp] + Malonyl-[acyl-carrier protein] => 3-Oxohexadecanoyl-[acp]. Tetradecanoyl-[acp] + Malonyl-[acyl-carrier protein] <=> 3-Oxohexadecanoyl-[acp] + CO2 + Acyl-carrier protein (R04968, EC 2.3.1.179, 2.3.1.41). Catalysed by 3-oxoacyl-[acyl-carrier-protein] synthase I: EZJ17_07685, EZJ17_08725, fabB; 3-oxoacyl-[acyl-carrier-protein] synthase II: fabF, EZJ17_08760.
Step 26: 3-Oxohexadecanoyl-[acp] => (3R)-3-Hydroxypalmitoyl-[acyl-carrier protein]. (3R)-3-Hydroxypalmitoyl-[acyl-carrier protein] + NADP+ <=> 3-Oxohexadecanoyl-[acp] + NADPH + H+ (R04543, EC 1.1.1.100). Catalysed by 3-oxoacyl-[acyl-carrier protein] reductase: fabG.
Step 27: (3R)-3-Hydroxypalmitoyl-[acyl-carrier protein] => trans-Hexadec-2-enoyl-[acp]. (3R)-3-Hydroxypalmitoyl-[acyl-carrier protein] <=> trans-Hexadec-2-enoyl-[acp] + H2O (R04544, EC 4.2.1.59). Catalysed by 3-hydroxyacyl-[acyl-carrier protein] dehydratase / trans-2-decenoyl-[acyl-carrier protein] isomerase: fabA; 3-hydroxyacyl-[acyl-carrier-protein] dehydratase: fabZ.
Step 28: trans-Hexadec-2-enoyl-[acp] => Hexadecanoyl-[acp]. Hexadecanoyl-[acp] + NAD+ <=> trans-Hexadec-2-enoyl-[acp] + NADH + H+ (R04969, EC 1.3.1.9). Catalysed by enoyl-[acyl-carrier protein] reductase I: fabI. Alternatively: Hexadecanoyl-[acp] + NADP+ <=> trans-Hexadec-2-enoyl-[acp] + NADPH + H+ (R04970, EC 1.3.1.10). Catalysed by enoyl-[acyl-carrier protein] reductase I: fabI.

Fatty acid biosynthesis, initiation (module M00082, complete in this genome):
Step 1: Acetyl-CoA => Malonyl-CoA. ATP + Acetyl-CoA + HCO3- <=> ADP + Orthophosphate + Malonyl-CoA (R00742, EC 6.4.1.2). Catalysed by acetyl-CoA carboxylase, biotin carboxylase subunit: accC (EZJ17_09480); acetyl-CoA carboxylase carboxyl transferase subunit alpha: EZJ17_07110; acetyl-CoA carboxylase carboxyl transferase subunit beta: EZJ17_02970; acetyl-CoA carboxylase biotin carboxyl carrier protein: EZJ17_09475.
Step 2: Malonyl-CoA => Malonyl-[acyl-carrier protein]. Malonyl-CoA + Acyl-carrier protein <=> CoA + Malonyl-[acyl-carrier protein] (R01626, EC 2.3.1.39). Catalysed by [acyl-carrier-protein] S-malonyltransferase: fabD (EZJ17_03300).
Step 3: From the substrate of step 1: Acetyl-CoA => Acetyl-[acyl-carrier protein]. Reaction R01624. No gene is listed for this step.
Step 4: Acetyl-[acyl-carrier protein] + Malonyl-[acyl-carrier protein] => Acetoacetyl-[acp]. Reaction R04355 (EZJ17_07685, EZJ17_08725, fabB, fabF, EZJ17_08760), as in step 1 of module M00083.
  Alternative to steps 3-4: Acetyl-CoA + Malonyl-[acyl-carrier protein] => Acetoacetyl-[acp]. Acetyl-CoA + Malonyl-[acyl-carrier protein] <=> Acetoacetyl-[acp] + CoA + CO2 (R10707, EC 2.3.1.180). Catalysed by 3-oxoacyl-[acyl-carrier-protein] synthase III: EZJ17_03045, EZJ17_06215.

Further reactions:
  Hexadecanoic acid => Palmitoyl-CoA. ATP + Hexadecanoic acid + CoA <=> AMP + Palmitoyl-CoA + Diphosphate (R01280, EC 6.2.1.3). Catalysed by long-chain-fatty-acid---CoA ligase: EZJ17_07030.
  Hexadecanoyl-[acp] => 3-Oxostearoyl-[acp]. Hexadecanoyl-[acp] + Malonyl-[acyl-carrier protein] <=> 3-Oxostearoyl-[acp] + Acyl-carrier protein + CO2 (R07762, EC 2.3.1.179, 2.3.1.41). Catalysed by 3-oxoacyl-[acyl-carrier-protein] synthase I: EZJ17_07685, EZJ17_08725, fabB; 3-oxoacyl-[acyl-carrier-protein] synthase II: fabF, EZJ17_08760.
  3-Oxostearoyl-[acp] => (3R)-3-Hydroxyoctadecanoyl-[acyl-carrier protein]. 3-Oxostearoyl-[acp] + NADPH + H+ <=> (3R)-3-Hydroxyoctadecanoyl-[acyl-carrier protein] + NADP+ (R07763, EC 1.1.1.100). Catalysed by 3-oxoacyl-[acyl-carrier protein] reductase: fabG.
  (3R)-3-Hydroxyoctadecanoyl-[acyl-carrier protein] => (2E)-Octadecenoyl-[acp]. (3R)-3-Hydroxyoctadecanoyl-[acyl-carrier protein] <=> (2E)-Octadecenoyl-[acp] + H2O (R07764, EC 2.3.1.-, 4.2.1.-). Catalysed by 3-hydroxyacyl-[acyl-carrier-protein] dehydratase: fabZ.
  (2E)-Octadecenoyl-[acp] => Octadecanoyl-[acyl-carrier protein]. (2E)-Octadecenoyl-[acp] + NADH + H+ <=> Octadecanoyl-[acyl-carrier protein] + NAD+ (R07765, EC 1.3.1.9). Catalysed by enoyl-[acyl-carrier protein] reductase I: fabI.

Modules complete in this genome:
  beta-Oxidation, acyl-CoA synthesis (M00086)
  Fatty acid biosynthesis, initiation (M00082)
  Fatty acid biosynthesis, elongation (M00083)
